# 2-Oxocarboxylic acid metabolism - Cellulophaga baltica NN016038
KEGG pathway cbal01210
Organism: Cellulophaga baltica NN016038 (Prokaryotes > Bacteria > Bacteroidota > Cellulophaga)
The steps and any description are KEGG's general ones. This genome's genes are matched to them by orthology.
Class: Pathway map

2-Oxocarboxylic acids, also called 2-oxo acids and alpha-keto acids, are the most elementary set of metabolites that includes pyruvate (2-oxopropanoate), 2-oxobutanoate, oxaloacetate (2-oxosuccinate) and 2-oxoglutarate. This diagram illustrates the architecture of chain extension and modification reaction modules for 2-oxocarboxylic acids. The chain extension module RM001 is a tricarboxylic pathway where acetyl-CoA derived carbon is used to extend the chain length by one. The chain modification modules RM002 (including RM032) and RM033, together with a reductive amination step (RC00006 or RC00036), generate basic and branched-chain amino acids, respectively. The modification module RM030 is used in the biosynthesis of glucosinolates, a class of plant secondary metabolites, for conversion to oxime followed by addition of thio-glucose moiety. Furthermore, the chain extension from 2-oxoadipate to 2-oxosuberate is followed by coenzyme B biosynthesis in methonogenic archaea.

Valine/isoleucine biosynthesis, pyruvate => valine / 2-oxobutanoate => isoleucine (module M00019, complete in this genome)
Step 1: Pyruvate => (S)-2-Acetolactate. (S)-2-Acetolactate + CO2 <=> 2 Pyruvate (R00226, EC 2.2.1.6). Catalysed by acetolactate synthase I/II/III large subunit: M667_14945; acetolactate synthase I/III small subunit: M667_14955.
Step 2: (S)-2-Acetolactate <=> 3-Hydroxy-3-methyl-2-oxobutanoic acid (R05071, EC 1.1.1.86). Catalysed by ketol-acid reductoisomerase: M667_14960.
Step 3: 3-Hydroxy-3-methyl-2-oxobutanoic acid => (R)-2,3-Dihydroxy-3-methylbutanoate. (R)-2,3-Dihydroxy-3-methylbutanoate + NADP+ <=> 3-Hydroxy-3-methyl-2-oxobutanoic acid + NADPH + H+ (R04440, EC 1.1.1.86). Catalysed by ketol-acid reductoisomerase: M667_14960.
- Alternative to steps 2-3: (S)-2-Acetolactate => (R)-2,3-Dihydroxy-3-methylbutanoate. (R)-2,3-Dihydroxy-3-methylbutanoate + NADP+ <=> (S)-2-Acetolactate + NADPH + H+ (R04439, EC 1.1.1.86). Catalysed by ketol-acid reductoisomerase: M667_14960.
Step 4: (R)-2,3-Dihydroxy-3-methylbutanoate => 3-Methyl-2-oxobutanoic acid. (R)-2,3-Dihydroxy-3-methylbutanoate <=> 3-Methyl-2-oxobutanoic acid + H2O (R04441, EC 4.2.1.9). Catalysed by dihydroxy-acid dehydratase: M667_14940.
Step 5: 3-Methyl-2-oxobutanoic acid <=> L-Valine. L-Valine + 2-Oxoglutarate <=> 3-Methyl-2-oxobutanoic acid + L-Glutamate (R01214, EC 2.6.1.42). Catalysed by branched-chain amino acid aminotransferase: M667_13510, M667_19315.
Step 6: New starting compound: 2-Oxobutanoate => (S)-2-Aceto-2-hydroxybutanoate. Pyruvate + 2-Oxobutanoate <=> (S)-2-Aceto-2-hydroxybutanoate + CO2 (R08648, EC 2.2.1.6). Catalysed by acetolactate synthase I/II/III large subunit: M667_14945; acetolactate synthase I/III small subunit: M667_14955.
Step 7: (S)-2-Aceto-2-hydroxybutanoate <=> (R)-3-Hydroxy-3-methyl-2-oxopentanoate (R05069, EC 1.1.1.86). Catalysed by ketol-acid reductoisomerase: M667_14960.
Step 8: (R)-3-Hydroxy-3-methyl-2-oxopentanoate => (R)-2,3-Dihydroxy-3-methylpentanoate. (R)-2,3-Dihydroxy-3-methylpentanoate + NADP+ <=> (R)-3-Hydroxy-3-methyl-2-oxopentanoate + NADPH + H+ (R05068, EC 1.1.1.86). Catalysed by ketol-acid reductoisomerase: M667_14960.
Step 9: (R)-2,3-Dihydroxy-3-methylpentanoate => (S)-3-Methyl-2-oxopentanoic acid. (R)-2,3-Dihydroxy-3-methylpentanoate <=> (S)-3-Methyl-2-oxopentanoic acid + H2O (R05070, EC 4.2.1.9). Catalysed by dihydroxy-acid dehydratase: M667_14940.
Step 10: (S)-3-Methyl-2-oxopentanoic acid <=> L-Isoleucine. L-Isoleucine + 2-Oxoglutarate <=> (S)-3-Methyl-2-oxopentanoic acid + L-Glutamate (R02199, EC 2.6.1.42). Catalysed by branched-chain amino acid aminotransferase: M667_13510, M667_19315.

Citrate cycle, first carbon oxidation, oxaloacetate => 2-oxoglutarate (module M00010, complete in this genome)
Step 1: Oxaloacetate + Acetyl-CoA => Citrate. Citrate + CoA <=> Acetyl-CoA + H2O + Oxaloacetate (R00351, EC 2.3.3.1). Catalysed by citrate synthase: gltA (M667_00890).
Step 2: Citrate => Isocitrate. Citrate <=> cis-Aconitate + H2O (R01325, EC 4.2.1.3). Catalysed by aconitate hydratase: M667_09565; aconitate hydratase 2 / 2-methylisocitrate dehydratase: M667_09560. Then: Isocitrate <=> cis-Aconitate + H2O (R01900, EC 4.2.1.3). Catalysed by aconitate hydratase: M667_09565; aconitate hydratase 2 / 2-methylisocitrate dehydratase: M667_09560. Alternatively: Citrate <=> Isocitrate (R01324, EC 4.2.1.3). Catalysed by aconitate hydratase: M667_09565; aconitate hydratase 2 / 2-methylisocitrate dehydratase: M667_09560.
Step 3: Isocitrate => 2-Oxoglutarate. Isocitrate + NADP+ <=> Oxalosuccinate + NADPH + H+ (R01899, EC 1.1.1.42). Catalysed by isocitrate dehydrogenase: M667_17830. Then: Oxalosuccinate <=> 2-Oxoglutarate + CO2 (R00268, EC 1.1.1.42). Catalysed by isocitrate dehydrogenase: M667_17830. Alternatively: Isocitrate + NADP+ <=> 2-Oxoglutarate + CO2 + NADPH + H+ (R00267, EC 1.1.1.42). Catalysed by isocitrate dehydrogenase: M667_17830.

Isoleucine biosynthesis, pyruvate => 2-oxobutanoate (module M00535, complete in this genome)
Step 1: Pyruvate => (R)-2-Methylmalate. Acetyl-CoA + Pyruvate + H2O <=> (R)-2-Methylmalate + CoA (R07399, EC 2.3.3.21). Catalysed by (R)-citramalate synthase: M667_15080.
Step 2: (R)-2-Methylmalate => 2-Methylmaleate. (R)-2-Methylmalate <=> 2-Methylmaleate + H2O (R03896, EC 4.2.1.35). Catalysed by 3-isopropylmalate/(R)-2-methylmalate dehydratase large subunit: M667_15090; 3-isopropylmalate/(R)-2-methylmalate dehydratase small subunit: M667_15085.
Step 3: 2-Methylmaleate => D-erythro-3-Methylmalate. 2-Methylmaleate + H2O <=> D-erythro-3-Methylmalate (R03898, EC 4.2.1.35). Catalysed by 3-isopropylmalate/(R)-2-methylmalate dehydratase large subunit: M667_15090; 3-isopropylmalate/(R)-2-methylmalate dehydratase small subunit: M667_15085.
Step 4: D-erythro-3-Methylmalate => 2-Oxobutanoate. 2-Oxobutanoate + CO2 + NADH + H+ <=> D-erythro-3-Methylmalate + NAD+ (R00994, EC 1.1.1.85). Catalysed by 3-isopropylmalate dehydrogenase: M667_13710, M667_15075.

Ornithine biosynthesis, glutamate => ornithine (module M00028, partly present)
Step 1: L-Glutamate => N-Acetyl-L-glutamate. Reaction R00259. No gene is listed for this step.
Step 2: N-Acetyl-L-glutamate => N-Acetyl-L-glutamate 5-phosphate. ATP + N-Acetyl-L-glutamate <=> ADP + N-Acetyl-L-glutamate 5-phosphate (R02649, EC 2.7.2.8). Catalysed by acetylglutamate kinase: M667_02660.
Step 3: N-Acetyl-L-glutamate 5-phosphate => N-Acetyl-L-glutamate 5-semialdehyde. N-Acetyl-L-glutamate 5-semialdehyde + Orthophosphate + NADP+ <=> N-Acetyl-L-glutamate 5-phosphate + NADPH + H+ (R03443, EC 1.2.1.38). Catalysed by N-acetyl-gamma-glutamyl-phosphate reductase: M667_02630.
Step 4: N-Acetyl-L-glutamate 5-semialdehyde => N-Acetylornithine. N-Acetylornithine + 2-Oxoglutarate <=> N-Acetyl-L-glutamate 5-semialdehyde + L-Glutamate (R02283, EC 2.6.1.11). Catalysed by acetylornithine/N-succinyldiaminopimelate aminotransferase: M667_02640, M667_10870.
Step 5: N-Acetylornithine => L-Ornithine. N-Acetylornithine + H2O <=> Acetate + L-Ornithine (R00669, EC 3.5.1.16). Catalysed by acetylornithine deacetylase: M667_02665.

Leucine biosynthesis, 2-oxoisovalerate => 2-oxoisocaproate (module M00432, partly present)
Step 1: 3-Methyl-2-oxobutanoic acid + Acetyl-CoA => alpha-Isopropylmalate. Reaction R01213. No gene is listed for this step.
Step 2: alpha-Isopropylmalate => (2R,3S)-3-Isopropylmalate. alpha-Isopropylmalate <=> 2-Isopropylmaleate + H2O (R03968, EC 4.2.1.33). Catalysed by 3-isopropylmalate/(R)-2-methylmalate dehydratase large subunit: M667_15090; 3-isopropylmalate/(R)-2-methylmalate dehydratase small subunit: M667_15085. Then: (2R,3S)-3-Isopropylmalate <=> 2-Isopropylmaleate + H2O (R04001, EC 4.2.1.33). Catalysed by 3-isopropylmalate/(R)-2-methylmalate dehydratase large subunit: M667_15090; 3-isopropylmalate/(R)-2-methylmalate dehydratase small subunit: M667_15085.
Step 3: (2R,3S)-3-Isopropylmalate => 4-Methyl-2-oxopentanoate. (2R,3S)-3-Isopropylmalate + NAD+ <=> (2S)-2-Isopropyl-3-oxosuccinate + NADH + H+ (R04426, EC 1.1.1.85). Catalysed by 3-isopropylmalate dehydrogenase: M667_13710, M667_15075. Then: 4-Methyl-2-oxopentanoate + CO2 <=> (2S)-2-Isopropyl-3-oxosuccinate (R01652). Non-enzymatic.

Further reactions
- L-Aspartate => 4-Phospho-L-aspartate. ATP + L-Aspartate <=> ADP + 4-Phospho-L-aspartate (R00480, EC 2.7.2.4). Catalysed by aspartate kinase: M667_06770.
- 4-Phospho-L-aspartate => L-Aspartate 4-semialdehyde. L-Aspartate 4-semialdehyde + Orthophosphate + NADP+ <=> 4-Phospho-L-aspartate + NADPH + H+ (R02291, EC 1.2.1.11). Catalysed by aspartate-semialdehyde dehydrogenase: M667_04365.
- Links 2-Oxoglutarate + L-Phenylalanine and L-Glutamate + Phenylpyruvate. L-Phenylalanine + 2-Oxoglutarate <=> Phenylpyruvate + L-Glutamate (R00694, EC 2.6.1.1). Catalysed by aspartate aminotransferase: M667_08635, M667_08915.
- Links 2-Oxoglutarate + L-Tyrosine and L-Glutamate + 3-(4-Hydroxyphenyl)pyruvate. L-Tyrosine + 2-Oxoglutarate <=> 3-(4-Hydroxyphenyl)pyruvate + L-Glutamate (R00734, EC 2.6.1.1). Catalysed by aspartate aminotransferase: M667_08635, M667_08915.
- 2-Oxoglutarate => Succinyl-CoA. 2-Oxoglutarate + CoA + NAD+ <=> Succinyl-CoA + CO2 + NADH + H+ (R08549, EC 1.2.1.105). Catalysed by 2-oxoglutarate dehydrogenase E1 component: M667_07405; dihydrolipoyl dehydrogenase: M667_11300, M667_14840; 2-oxoglutarate dehydrogenase E2 component (dihydrolipoamide succinyltransferase): M667_07410, M667_09465.
- 2-Oxoadipate => Glutaryl-CoA. 2-Oxoadipate + CoA + NAD+ <=> Glutaryl-CoA + CO2 + NADH + H+ (R01933, EC 1.2.1.-). Catalysed by dihydrolipoyl dehydrogenase: M667_11300, M667_14840; 2-oxoglutarate dehydrogenase E2 component (dihydrolipoamide succinyltransferase): M667_07410, M667_09465.
- Pyruvate => Acetyl-CoA. Pyruvate + CoA + NAD+ <=> Acetyl-CoA + CO2 + NADH + H+ (R00209, EC 1.2.1.104). Catalysed by pyruvate dehydrogenase E1 component subunit alpha: M667_01665; pyruvate dehydrogenase E1 component subunit beta: M667_08055; dihydrolipoyl dehydrogenase: M667_11300, M667_14840; pyruvate dehydrogenase E2 component (dihydrolipoyllysine-residue acetyltransferase): M667_01660.
- 3-Methyl-2-oxobutanoic acid => 2-Methylpropanoyl-CoA. 3-Methyl-2-oxobutanoic acid + CoA + NAD+ <=> 2-Methylpropanoyl-CoA + CO2 + NADH + H+ (R01210, EC 1.2.1.25). Catalysed by dihydrolipoyl dehydrogenase: M667_11300, M667_14840; 2-oxoisovalerate dehydrogenase E1 component: M667_15670.
- 2-Oxobutanoate <=> (S)-2-Aminobutanoate. (S)-2-Aminobutanoate + 2-Oxoglutarate <=> 2-Oxobutanoate + L-Glutamate (R10991, EC 2.6.1.42). Catalysed by branched-chain amino acid aminotransferase: M667_13510, M667_19315.
- (S)-3-Methyl-2-oxopentanoic acid => (S)-2-Methylbutanoyl-CoA. (S)-3-Methyl-2-oxopentanoic acid + CoA + NAD+ <=> (S)-2-Methylbutanoyl-CoA + CO2 + NADH + H+ (R03171, EC 1.2.1.25). Catalysed by dihydrolipoyl dehydrogenase: M667_11300, M667_14840; 2-oxoisovalerate dehydrogenase E1 component: M667_15670.
- Oxaloacetate <=> L-Aspartate. L-Aspartate + 2-Oxoglutarate <=> Oxaloacetate + L-Glutamate (R00355, EC 2.6.1.1). Catalysed by aspartate aminotransferase: M667_08635, M667_08915.
- alpha-Isopropylmalate => (2R,3S)-3-Isopropylmalate. (2R,3S)-3-Isopropylmalate <=> alpha-Isopropylmalate (R10170, EC 4.2.1.33). Catalysed by 3-isopropylmalate/(R)-2-methylmalate dehydratase large subunit: M667_15090; 3-isopropylmalate/(R)-2-methylmalate dehydratase small subunit: M667_15085.
- (2R,3S)-3-Isopropylmalate => 4-Methyl-2-oxopentanoate. (2R,3S)-3-Isopropylmalate + NAD+ <=> 4-Methyl-2-oxopentanoate + CO2 + NADH + H+ (R10052, EC 1.1.1.85). Catalysed by 3-isopropylmalate dehydrogenase: M667_13710, M667_15075.
- 4-Methyl-2-oxopentanoate <=> L-Leucine. L-Leucine + 2-Oxoglutarate <=> 4-Methyl-2-oxopentanoate + L-Glutamate (R01090, EC 2.6.1.42). Catalysed by branched-chain amino acid aminotransferase: M667_13510, M667_19315.
- 4-Methyl-2-oxopentanoate => 3-Methylbutanoyl-CoA. 4-Methyl-2-oxopentanoate + CoA + NAD+ <=> 3-Methylbutanoyl-CoA + CO2 + NADH + H+ (R01651, EC 1.2.1.25). Catalysed by dihydrolipoyl dehydrogenase: M667_11300, M667_14840; 2-oxoisovalerate dehydrogenase E1 component: M667_15670.
- 2-(2'-Methylthio)ethylmalic acid <=> 3-(2'-Methylthio)ethylmalic acid (R08620, EC 4.2.1.170). Catalysed by 3-isopropylmalate/(R)-2-methylmalate dehydratase large subunit: M667_15090.
- Links 2-Oxo-5-methylthiopentanoic acid and Homomethionine. 2-Oxo-5-methylthiopentanoic acid + L-Amino acid <=> Homomethionine + 2-Oxo acid (R08622, EC 2.6.1.-). Catalysed by branched-chain amino acid aminotransferase: M667_13510, M667_19315.
- 2-(3'-Methylthio)propylmalic acid <=> 3-(3'-Methylthio)propylmalic acid (R08624, EC 4.2.1.170). Catalysed by 3-isopropylmalate/(R)-2-methylmalate dehydratase large subunit: M667_15090.
- Links 2-Oxo-6-methylthiohexanoic acid and Dihomomethionine. 2-Oxo-6-methylthiohexanoic acid + L-Amino acid <=> Dihomomethionine + 2-Oxo acid (R08626, EC 2.6.1.-). Catalysed by branched-chain amino acid aminotransferase: M667_13510, M667_19315.
- 2-(4'-Methylthio)butylmalic acid <=> 3-(4'-Methylthio)butylmalic acid (R08628, EC 4.2.1.170). Catalysed by 3-isopropylmalate/(R)-2-methylmalate dehydratase large subunit: M667_15090.
- 2-(5'-Methylthio)pentylmalic acid <=> 3-(5'-Methylthio)pentylmalic acid (R08634, EC 4.2.1.170). Catalysed by 3-isopropylmalate/(R)-2-methylmalate dehydratase large subunit: M667_15090.
- 2-(6'-Methylthio)hexylmalic acid <=> 3-(6'-Methylthio)hexylmalic acid (R08641, EC 4.2.1.170). Catalysed by 3-isopropylmalate/(R)-2-methylmalate dehydratase large subunit: M667_15090.
- 2-(7'-Methylthio)heptylmalic acid <=> 3-(7'-Methylthio)heptylmalic acid (R08645, EC 4.2.1.170). Catalysed by 3-isopropylmalate/(R)-2-methylmalate dehydratase large subunit: M667_15090.

Modules complete in this genome
- Valine/isoleucine biosynthesis, pyruvate => valine / 2-oxobutanoate => isoleucine (M00019)
- Citrate cycle, first carbon oxidation, oxaloacetate => 2-oxoglutarate (M00010)
- Citrate cycle, second carbon oxidation, 2-oxoglutarate => oxaloacetate (M00011)
- Isoleucine biosynthesis, pyruvate => 2-oxobutanoate (M00535)
- Pyruvate oxidation, pyruvate => acetyl-CoA (M00307)
